Lysine biosynthesis - Corynebacterium pseudotuberculosis 267
KEGG pathway cor00300
Organism: Corynebacterium pseudotuberculosis 267 (Prokaryotes > Bacteria > Actinomycetota > Corynebacterium)
Genes are placed on KEGG's reference pathway by orthology. The organism may not use every step.
Class: Metabolism > Amino acid metabolism

Lysine biosynthesis, succinyl-DAP pathway, aspartate => lysine (module M00016, complete in this genome):
1) L-Aspartate => 4-Phospho-L-aspartate. ATP + L-Aspartate <=> ADP + 4-Phospho-L-aspartate (R00480, EC 2.7.2.4). Catalysed by aspartate kinase: lysC (Cp267_0179).
2) 4-Phospho-L-aspartate => L-Aspartate 4-semialdehyde. L-Aspartate 4-semialdehyde + Orthophosphate + NADP+ <=> 4-Phospho-L-aspartate + NADPH + H+ (R02291, EC 1.2.1.11). Catalysed by aspartate-semialdehyde dehydrogenase: asd (Cp267_0182).
3) L-Aspartate 4-semialdehyde => (2S,4S)-4-Hydroxy-2,3,4,5-tetrahydrodipicolinate. L-Aspartate 4-semialdehyde + Pyruvate <=> (2S,4S)-4-Hydroxy-2,3,4,5-tetrahydrodipicolinate + H2O (R10147, EC 4.3.3.7). Catalysed by 4-hydroxy-tetrahydrodipicolinate synthase: dapA (Cp267_1321), dapA1 (Cp267_1702), nanL (Cp267_2145).
4) (2S,4S)-4-Hydroxy-2,3,4,5-tetrahydrodipicolinate => 2,3,4,5-Tetrahydrodipicolinate. 2,3,4,5-Tetrahydrodipicolinate + NAD+ + H2O <=> (2S,4S)-4-Hydroxy-2,3,4,5-tetrahydrodipicolinate + NADH + H+ (R04198, EC 1.17.1.8). Catalysed by 4-hydroxy-tetrahydrodipicolinate reductase: dapB (Cp267_1323). Alternatively: 2,3,4,5-Tetrahydrodipicolinate + NADP+ + H2O <=> (2S,4S)-4-Hydroxy-2,3,4,5-tetrahydrodipicolinate + NADPH + H+ (R04199, EC 1.17.1.8). Catalysed by 4-hydroxy-tetrahydrodipicolinate reductase: dapB.
5) 2,3,4,5-Tetrahydrodipicolinate => N-Succinyl-2-L-amino-6-oxoheptanedioate. Succinyl-CoA + 2,3,4,5-Tetrahydrodipicolinate + H2O <=> CoA + N-Succinyl-2-L-amino-6-oxoheptanedioate (R04365, EC 2.3.1.117). Catalysed by 2,3,4,5-tetrahydropyridine-2,6-dicarboxylate N-succinyltransferase: dapD (Cp267_0810), dapD1 (Cp267_0812).
6) N-Succinyl-2-L-amino-6-oxoheptanedioate <=> N-Succinyl-LL-2,6-diaminoheptanedioate. N-Succinyl-LL-2,6-diaminoheptanedioate + 2-Oxoglutarate <=> N-Succinyl-2-L-amino-6-oxoheptanedioate + L-Glutamate (R04475, EC 2.6.1.17). Catalysed by acetylornithine/N-succinyldiaminopimelate aminotransferase: argD (Cp267_0993).
7) N-Succinyl-LL-2,6-diaminoheptanedioate => LL-2,6-Diaminoheptanedioate. N-Succinyl-LL-2,6-diaminoheptanedioate + H2O <=> Succinate + LL-2,6-Diaminoheptanedioate (R02734, EC 3.5.1.18). Catalysed by succinyl-diaminopimelate desuccinylase: dapE (Cp267_0813).
8) LL-2,6-Diaminoheptanedioate <=> meso-2,6-Diaminoheptanedioate (R02735, EC 5.1.1.7). Catalysed by diaminopimelate epimerase: dapF (Cp267_1299).
9) meso-2,6-Diaminoheptanedioate => L-Lysine. meso-2,6-Diaminoheptanedioate <=> L-Lysine + CO2 (R00451, EC 4.1.1.20). Catalysed by diaminopimelate decarboxylase: lysA (Cp267_0648), lysA (Cp267_0866).

Further reactions:
meso-2,6-Diaminoheptanedioate => UDP-N-acetylmuramoyl-L-alanyl-gamma-D-glutamyl-meso-2,6-diaminopimelate. ATP + UDP-N-acetylmuramoyl-L-alanyl-D-glutamate + meso-2,6-Diaminoheptanedioate <=> ADP + Orthophosphate + UDP-N-acetylmuramoyl-L-alanyl-gamma-D-glutamyl-meso-2,6-diaminopimelate (R02788, EC 6.3.2.13). Catalysed by UDP-N-acetylmuramoyl-L-alanyl-D-glutamate--2,6-diaminopimelate ligase: murE (Cp267_1456).
UDP-N-acetylmuramoyl-L-alanyl-gamma-D-glutamyl-meso-2,6-diaminopimelate => UDP-N-acetylmuramoyl-L-alanyl-D-glutamyl-6-carboxy-L-lysyl-D-alanyl-D-alanine. ATP + UDP-N-acetylmuramoyl-L-alanyl-gamma-D-glutamyl-meso-2,6-diaminopimelate + D-Alanyl-D-alanine <=> ADP + Orthophosphate + UDP-N-acetylmuramoyl-L-alanyl-D-glutamyl-6-carboxy-L-lysyl-D-alanyl-D-alanine (R04617, EC 6.3.2.10). Catalysed by UDP-N-acetylmuramoyl-tripeptide--D-alanyl-D-alanine ligase: murF (Cp267_1455).
L-Homoserine <=> L-Aspartate 4-semialdehyde. L-Homoserine + NAD+ <=> L-Aspartate 4-semialdehyde + NADH + H+ (R01773, EC 1.1.1.3). Catalysed by homoserine dehydrogenase: thrA (Cp267_0867).
L-Homoserine <=> L-Aspartate 4-semialdehyde. L-Homoserine + NADP+ <=> L-Aspartate 4-semialdehyde + NADPH + H+ (R01775, EC 1.1.1.3). Catalysed by homoserine dehydrogenase: thrA.

Modules complete in this genome:
Lysine biosynthesis, succinyl-DAP pathway, aspartate => lysine (M00016)
